Pyruvate metabolism in Bacillus cereus subsp. cytotoxis (strain NVH 391-98)
Subsystem of Path2Models BMID000000141238, a genome-scale metabolic model of Bacillus cereus subsp. cytotoxis (strain NVH 391-98). It holds 42 reactions and 70 genes.
The model assigns no subsystems; reactions are grouped by the KEGG pathway of their KEGG reaction, so a group may be only a fragment of its pathway. Arrows are two-way because the pipeline did not curate directions.

- CoA + acetoacetyl-CoA(4-) <-> 2 acetyl-CoA(4-) in the intracellular. Acetyl-CoA:acetyl-CoA C-acetyltransferase (EC 2.3.1.16, 2.3.1.9), encoded by BCER98_RS13770 [Bcer98_2722] or BCER98_RS22035 [Bcer98_3865].
- dihydrolipoylprotein + acetyl-CoA(4-) <-> CoA + [Dihydrolipoyllysine-residue acetyltransferase] S-acetyldihydrolipoyllysine in the intracellular. acetyl-CoA:enzyme N6-(dihydrolipoyl)lysine S-acetyltransferase (EC 2.3.1.12), encoded by BCER98_RS13520 [Bcer98_2672] or lpdA [Bcer98_2671] or pdhB [Bcer98_2673] or pdhA [Bcer98_2674] or lpdA [Bcer98_2857].
- H(+) + [Dihydrolipoyllysine-residue acetyltransferase] S-acetyldihydrolipoyllysine + Thiamine diphosphate <-> 2-Hydroxyethyl-ThPP + Enzyme N6-(lipoyl)lysine in the intracellular. R03270 (EC 1.2.4.1), encoded by pdhB [Bcer98_2673] or pdhA [Bcer98_2674] or lpdA [Bcer98_2671] or BCER98_RS13520 [Bcer98_2672] or lpdA [Bcer98_2857].
- H(+) + H(+) + pyruvate + Thiamine diphosphate <-> CO(2) + 2-Hydroxyethyl-ThPP in the intracellular. pyruvate:thiamin diphosphate acetaldehydetransferase (decarboxylating) (EC 1.2.4.1, 2.2.1.6, 4.1.1.1), encoded by pdhB [Bcer98_2673] or pdhA [Bcer98_2674] or ilvB [Bcer98_1120] or ilvN [Bcer98_1121] or lpdA [Bcer98_2671] or BCER98_RS13520 [Bcer98_2672] or lpdA [Bcer98_2857] or MetaCyc_GH2A_2782_MONOMER.
- CO(2) + ADP + phosphoenolpyruvate <-> ATP + oxaloacetate in the intracellular. ATP:oxaloacetate carboxy-lyase (transphosphorylating;phosphoenolpyruvate-forming) (EC 4.1.1.49), encoded by pckA [Bcer98_3438] or MetaCyc_GH2A_3548_MONOMER.
- H(+) + NADH(2-) + oxaloacetate <-> NAD(+) + (S)-malate in the intracellular. (S)-malate:NAD+ oxidoreductase (EC 1.1.1.299, 1.1.1.37, 1.1.1.38), encoded by mdh [Bcer98_3276] or MetaCyc_GH2A_13_MONOMER.
- H2O + fumarate(2-) <-> (S)-malate in the intracellular. (S)-malate hydro-lyase (fumarate-forming) (EC 4.2.1.2), encoded by fumA [Bcer98_0409] or fumC [Bcer98_1415] or MetaCyc_GH2A_1528_MONOMER.
- NAD(+) + (S)-malate <-> NADH(2-) + CO(2) + pyruvate in the intracellular. (S)-malate:NAD+ oxidoreductase (decarboxylating) (EC 1.1.1.38, 1.1.1.39, 1.1.1.40, 4.1.1.3), encoded by BCER98_RS02865 [Bcer98_0499] or BCER98_RS16570 [Bcer98_3287] or MetaCyc_GH2A_587_MONOMER or MetaCyc_GH2A_3397_MONOMER.
- H(+) + CO(2) + reduced ferredoxin + acetyl-CoA(4-) <-> CoA + oxidized ferredoxin + pyruvate in the intracellular. pyruvate:ferredoxin 2-oxidoreductase (CoA-acetylating) (EC 1.2.7.-, 1.2.7.1), encoded by pflB [Bcer98_0431] or lpdA [Bcer98_2671] or BCER98_RS13520 [Bcer98_2672] or pdhB [Bcer98_2673] or pdhA [Bcer98_2674] or lpdA [Bcer98_2857].
- H(+) + NADH(2-) + pyruvate <-> (S)-lactate + NAD(+) in the intracellular. (S)-Lactate:NAD+ oxidoreductase (EC 1.1.1.27), encoded by BCER98_RS07790 [Bcer98_1484] or BCER98_RS17615 [Bcer98_3505] or BCER98_RS18165 [Bcer98_3591] or MetaCyc_GH2A_1597_MONOMER.
- 2 H(+) + pyruvate + 2 ferrocytochrome c <-> (S)-lactate + 2 ferricytochrome c in the intracellular. (S)-Lactate:ferricytochrome-c 2-oxidoreductase (EC 1.1.2.3), encoded by BCER98_RS07790 [Bcer98_1484] or BCER98_RS17615 [Bcer98_3505] or BCER98_RS18165 [Bcer98_3591].
- 2 H(+) + pyruvate + 2 ferrocytochrome c <-> 2 ferricytochrome c + (R)-lactate in the intracellular. (R)-Lactate:ferricytochrome-c 2-oxidoreductase (EC 1.1.2.4), encoded by BCER98_RS11280 [Bcer98_2215].
- H(+) + NADH(2-) + pyruvate <-> (R)-lactate + NAD(+) in the intracellular. (R)-Lactate:NAD+ oxidoreductase (EC 1.1.1.28), no gene assigned.
- H2O + acetaldehyde + NAD(+) <-> 2 H(+) + NADH(2-) + acetate in the intracellular. Acetaldehyde:NAD+ oxidoreductase (EC 1.17.1.4, 1.2.1.18, 1.2.1.19, 1.2.1.21, 1.2.1.22, 1.2.1.24, 1.2.1.28, 1.2.1.3, 1.2.1.31, 1.2.1.32, 1.2.1.36, 1.2.1.39, 1.2.1.41, 1.2.1.46, 1.2.1.47, 1.2.1.48, 1.2.1.5, 1.2.1.69, 1.2.1.8, 1.5.1.12), encoded by BCER98_RS05480 [Bcer98_1006] or BCER98_RS11350 [Bcer98_2229] or MetaCyc_GH2A_795_MONOMER or MetaCyc_GH2A_875_MONOMER or MetaCyc_GH2A_1118_MONOMER or MetaCyc_GH2A_1593_MONOMER.
- acetyl phosphate(2-) + ADP <-> acetate + ATP in the intracellular. ATP:acetate phosphotransferase (EC 2.7.2.1, 2.7.2.15), encoded by ackA [Bcer98_3310] or MetaCyc_GH2A_3420_MONOMER.
- H(+) + acetate + ATP <-> diphosphate(3-) + acetyl AMP in the intracellular. ATP:acetate adenylyltransferase (EC 6.2.1.1), encoded by BCER98_RS09355 [Bcer98_1808] or mbcS [Bcer98_3317] or acsA [Bcer98_3335].
- H(+) + AMP + acetyl-CoA(4-) <-> CoA + acetyl AMP in the intracellular. acetyl adenylate:CoA acetyltransferase (EC 6.2.1.1), encoded by BCER98_RS09355 [Bcer98_1808] or mbcS [Bcer98_3317] or acsA [Bcer98_3335].
- acetyl phosphate(2-) + phosphate <-> diphosphate(3-) + acetate in the intracellular. diphosphate:acetate phosphotransferase (EC 2.7.2.12), encoded by ackA [Bcer98_3310].
- H2O + NADP(+) + acetaldehyde <-> 2 H(+) + acetate + NADPH in the intracellular. Acetaldehyde:NADP+ oxidoreductase (EC 1.2.1.3, 1.2.1.4, 1.2.1.5), encoded by BCER98_RS05480 [Bcer98_1006] or BCER98_RS11350 [Bcer98_2229].
- CoA + acetate + ATP <-> acetyl-CoA(4-) + ADP + phosphate in the intracellular. Acetate:CoA ligase (ADP-forming) (EC 6.2.1.13), encoded by BCER98_RS09355 [Bcer98_1808] or mbcS [Bcer98_3317] or acsA [Bcer98_3335] or MetaCyc_GH2A_3445_MONOMER.
- H2O + acetyl-CoA(4-) + 3-methyl-2-oxobutanoate <-> H(+) + CoA + (2S)-2-isopropylmalate(2-) in the intracellular. acetyl-CoA:3-methyl-2-oxobutanoate C-acetyltransferase (thioester-hydrolysing, carboxymethyl-forming) (EC 2.3.3.13, 4.1.3.12), encoded by BCER98_RS06070 [Bcer98_1123] or MetaCyc_GH2A_1235_MONOMER.
- CoA + acetyl phosphate(2-) <-> acetyl-CoA(4-) + phosphate in the intracellular. acetyl-CoA:phosphate acetyltransferase (EC 2.3.1.8), encoded by pta [Bcer98_3908] or MetaCyc_GH2A_4042_MONOMER.
- CoA + pyruvate <-> acetyl-CoA(4-) + formate in the intracellular. Acetyl-CoA:formate C-acetyltransferase (EC 1.97.1.4, 2.3.1.54), encoded by pflB [Bcer98_0431] or lpdA [Bcer98_2671] or BCER98_RS13520 [Bcer98_2672] or pdhB [Bcer98_2673] or pdhA [Bcer98_2674] or lpdA [Bcer98_2857] or MetaCyc_GH2A_501_MONOMER.
- H2O + acetyl-CoA(4-) + glyoxylate <-> H(+) + CoA + (S)-malate in the intracellular. acetyl-CoA:glyoxylate C-acetyltransferase (thioester-hydrolysing, carboxymethyl-forming) (EC 2.3.3.9, 4.1.3.2), encoded by aceB [Bcer98_0853] or MetaCyc_GH2A_964_MONOMER.
- H(+) + FAD + (S)-malate <-> H(+) + FADH2 + oxaloacetate in the intracellular. (S)-Malate:(acceptor) oxidoreductase (EC 1.1.5.4, 1.1.99.16), encoded by BCER98_RS10895 [Bcer98_2135].
- pyruvate + ATP + bicarbonate <-> H(+) + oxaloacetate + ADP + phosphate in the intracellular. Pyruvate:carbon-dioxide ligase (ADP-forming) (EC 6.4.1.1), encoded by pyc [Bcer98_2649] or MetaCyc_GH2A_2757_MONOMER.
- pyruvate + (S)-malate <-> (S)-lactate + oxaloacetate in the intracellular. (S)-Lactate:oxaloacetate oxidoreductase (EC 1.1.99.7), encoded by BCER98_RS07790 [Bcer98_1484] or BCER98_RS17615 [Bcer98_3505] or BCER98_RS18165 [Bcer98_3591].
- H2O + (S)-lactaldehyde + NAD(+) <-> 2 H(+) + NADH(2-) + (S)-lactate in the intracellular. (S)-lactaldehyde:NAD+ oxidoreductase (EC 1.2.1.-, 1.2.1.21, 1.2.1.22), encoded by MetaCyc_GH2A_376_MONOMER.
- H(+) + NADH(2-) + Enzyme N6-(lipoyl)lysine <-> dihydrolipoylprotein + NAD(+) in the intracellular. enzyme N6-(dihydrolipoyl)lysine:NAD+ oxidoreductase (EC 1.8.1.4), encoded by lpdA [Bcer98_2671] or lpdA [Bcer98_2857] or odhB [Bcer98_0960] or BCER98_RS05255 [Bcer98_0961] or BCER98_RS12285 [Bcer98_2425] or BCER98_RS12290 [Bcer98_2426] or BCER98_RS14425 [Bcer98_2854] or bfmBAB [Bcer98_2855] or bfmBAA [Bcer98_2856] or BCER98_RS13520 [Bcer98_2672] or pdhB [Bcer98_2673] or pdhA [Bcer98_2674].
- H(+) + NADH(2-) + acetyl-CoA(4-) <-> CoA + acetaldehyde + NAD(+) in the intracellular. acetaldehyde:NAD+ oxidoreductase (CoA-acetylating) (EC 1.2.1.10), encoded by MetaCyc_GH2A_795_MONOMER or MetaCyc_GH2A_875_MONOMER or MetaCyc_GH2A_1118_MONOMER or MetaCyc_GH2A_1593_MONOMER.
- H(+) + oxaloacetate + phosphate <-> CO(2) + H2O + phosphoenolpyruvate in the intracellular. phosphate:oxaloacetate carboxy-lyase (adding phosphate;phosphoenolpyruvate-forming) (EC 4.1.1.31), encoded by pckA [Bcer98_3438].
- H(+) + oxaloacetate + GTP <-> CO(2) + GDP(2-) + phosphoenolpyruvate in the intracellular. GTP:oxaloacetate carboxy-lyase (adding GTP;phosphoenolpyruvate-forming) (EC 4.1.1.32), encoded by pckA [Bcer98_3438].
- H(+) + CO(2) + phosphoenolpyruvate + IDP <-> ITP(3-) + oxaloacetate in the intracellular. ITP:oxaloacetate carboxy-lyase (adding ITP; phosphoenolpyruvate-forming) (EC 4.1.1.32, 4.1.1.49), encoded by pckA [Bcer98_3438].
- H(+) + oxaloacetate <-> CO(2) + pyruvate in the intracellular. oxaloacetate carboxy-lyase (pyruvate-forming) (EC 1.1.1.38, 1.1.1.40, 4.1.1.-, 4.1.1.3), encoded by pyc [Bcer98_2649].
- CO(2) + pyruvate + NADPH <-> NADP(+) + (S)-malate in the intracellular. (S)-Malate:NADP+ oxidoreductase(oxaloacetate-decarboxylating) (EC 1.1.1.38, 1.1.1.39, 1.1.1.40, 4.1.1.3), encoded by MetaCyc_GH2A_587_MONOMER.
- H(+) + oxaloacetate + NADPH <-> NADP(+) + (S)-malate in the intracellular. (S)-malate:NADP+ oxidoreductase (EC 1.1.1.299, 1.1.1.82), encoded by mdh [Bcer98_3276].
- pyruvate + ATP <-> H(+) + ADP + phosphoenolpyruvate in the intracellular. ATP:pyruvate 2-O-phosphotransferase (EC 2.7.1.40), encoded by pyk [Bcer98_3282] or ndk [Bcer98_1238] or MetaCyc_GH2A_3392_MONOMER.
- pyruvate + ribonucleoside triphosphate <-> ribonucleoside diphosphate + phosphoenolpyruvate in the intracellular. NTP:pyruvate O2-phosphotransferase (EC 2.7.1.40), encoded by pyk [Bcer98_3282].
- H2O + pyruvate + ATP <-> 2 H(+) + AMP + phosphoenolpyruvate + phosphate in the intracellular. ATP:pyruvate,water phosphotransferase (EC 2.7.9.2), encoded by pyk [Bcer98_3282].
- H(+) + malonyl-CoA(5-) + ADP + phosphate <-> acetyl-CoA(4-) + ATP + bicarbonate in the intracellular. Acetyl-CoA:carbon-dioxide ligase (ADP-forming) (EC 6.4.1.2), encoded by BCER98_RS09330 [Bcer98_1803] or BCER98_RS09335 [Bcer98_1804] or accC [Bcer98_2877] or accB [Bcer98_2878] or accA [Bcer98_3284] or accD [Bcer98_3285].
- methylglyoxal + glutathione <-> (R)-S-lactoylglutathionate(1-) in the intracellular. (R)-S-Lactoylglutathione methylglyoxal-lyase (isomerizing) (EC 4.4.1.5), encoded by BCER98_RS10345 [Bcer98_2018] or BCER98_RS10600 [Bcer98_2073].
- succinate(2-) + Ubiquinone <-> Ubiquinol + fumarate(2-) in the intracellular. Succinate:ubiquinone oxidoreductase (EC 1.3.5.1), encoded by sdhB [Bcer98_3215] or sdhA [Bcer98_3216] or BCER98_RS16235 [Bcer98_3217].